A KEGG organism pathway
Organism: Saccharolobus islandicus L.D.8.5 (Prokaryotes > Archaea > Thermoproteota > Saccharolobus)
Genes are placed on KEGG's reference pathway by orthology. The organism may not use every step.
Only part of this genome's gene assignments is listed here.

## Reactions
4-Hydroxybenzoate + all-trans-Polyprenyl diphosphate => 4-Hydroxy-3-polyprenylbenzoate. all-trans-Polyprenyl diphosphate + 4-Hydroxybenzoate <=> 4-Hydroxy-3-polyprenylbenzoate + Diphosphate (R05000, EC 2.5.1.39). Catalysed by 4-hydroxybenzoate polyprenyltransferase: LD85_2264.
2-Methoxy-6-all-trans-polyprenyl-1,4-benzoquinol => 5-Methoxy-2-methyl-3-(all-trans-polyprenyl)benzene-1,4-diol. S-Adenosyl-L-methionine + 2-Methoxy-6-all-trans-polyprenyl-1,4-benzoquinol <=> S-Adenosyl-L-homocysteine + 5-Methoxy-2-methyl-3-(all-trans-polyprenyl)benzene-1,4-diol (R09737, EC 2.1.1.201). Catalysed by demethylmenaquinone methyltransferase / 2-methoxy-6-polyprenyl-1,4-benzoquinol methylase: LD85_0681, LD85_0793.
Demethylmenaquinol => Menaquinol. Demethylmenaquinol + S-Adenosyl-L-methionine <=> Menaquinol + S-Adenosyl-L-homocysteine (R09736, EC 2.1.1.163). Catalysed by demethylmenaquinone methyltransferase / 2-methoxy-6-polyprenyl-1,4-benzoquinol methylase: LD85_0681, LD85_0793.
4-Hydroxy-3-polyprenylbenzoate => 2-Polyprenylphenol. 2-Polyprenylphenol + CO2 <=> 4-Hydroxy-3-polyprenylbenzoate (R04985, EC 4.1.1.98). Catalysed by 4-hydroxy-3-polyprenylbenzoate decarboxylase: LD85_1451; flavin prenyltransferase: LD85_1926.
Phylloquinone => Phylloquinol. Phylloquinone + NADH + H+ <=> Phylloquinol + NAD+ (R03816, EC 1.6.5.2). Catalysed by NAD(P)H dehydrogenase (quinone): LD85_2486.
Menaquinone => Menaquinol. Menaquinone + H+ + NADH <=> Menaquinol + NAD+ (R02964, EC 1.6.5.2). Catalysed by NAD(P)H dehydrogenase (quinone): LD85_2486.
2-Polyprenyl-6-methoxy-1,4-benzoquinone + S-Adenosyl-L-methionine <=> 2-Polyprenyl-3-methyl-6-methoxy-1,4-benzoquinone + S-Adenosyl-L-homocysteine (R08774). Catalysed by demethylmenaquinone methyltransferase / 2-methoxy-6-polyprenyl-1,4-benzoquinol methylase: LD85_0681, LD85_0793.

This pathway is Ubiquinone and other terpenoid-quinone biosynthesis - Saccharolobus islandicus L.D.8.5.
KEGG pathway sii00130
Class: Metabolism > Metabolism of cofactors and vitamins

Ubiquinone (UQ), also called coenzyme Q, and plastoquinone (PQ) are electron carriers in oxidative phosphorylation and photosynthesis, respectively. The quinoid nucleus of ubiquinone is derived from the shikimate pathway; 4-hydroxybenzoate is directly formed from chorismate in bacteria, while it can be formed from either chorismate or tyrosine in yeast. The following biosynthesis of terpenoid moiety involves reactions of prenylation, decarboxylation, and three hydroxylations alternating with three methylations. The order of these reactions are somewhat different between bacteria and yeast. Phylloquinone (vitamin K1), menaquinone (vitamin K2), and tocopherol (vitamin E) are fat-soluble vitamins. Phylloquinone is a compound present in all photosynthetic plants serving as a cofactor for photosystem I-mediated electron transport. Menaquinone is an obligatory component of the electron-transfer pathway in bacteria.
